Tyrosine metabolism - Streptomyces hygroscopicus subsp. jinggangensis 5008
KEGG pathway shy00350
Organism: Streptomyces hygroscopicus subsp. jinggangensis 5008 (Prokaryotes > Bacteria > Actinomycetota > Streptomyces)
Derived from the reference map by orthology, which does not show that the pathway is active here.
Class: Metabolism > Amino acid metabolism

[Tyrosine degradation, tyrosine => homogentisate (module M00044, partly present)]
Step 1: L-Tyrosine <=> 3-(4-Hydroxyphenyl)pyruvate. L-Tyrosine + 2-Oxoglutarate <=> 3-(4-Hydroxyphenyl)pyruvate + L-Glutamate (R00734, EC 2.6.1.1, 2.6.1.9). Catalysed by aspartate aminotransferase: SHJG_0585, SHJG_5774; histidinol-phosphate aminotransferase: SHJG_5133, SHJG_3318, SHJG_3531.
Step 2: 3-(4-Hydroxyphenyl)pyruvate => Homogentisate. 3-(4-Hydroxyphenyl)pyruvate + Oxygen <=> Homogentisate + CO2 (R02521, EC 1.13.11.27). Catalysed by 4-hydroxyphenylpyruvate dioxygenase: SHJG_4405.
Step 3: Homogentisate => 4-Maleylacetoacetate. Homogentisate + Oxygen <=> 4-Maleylacetoacetate (R02519, EC 1.13.11.5). Catalysed by homogentisate 1,2-dioxygenase: SHJG_3163.
Step 4: 4-Maleylacetoacetate => 4-Fumarylacetoacetate. Reaction R03181. No gene is listed for this step.
Step 5: 4-Fumarylacetoacetate => Acetoacetate + Fumarate. Acetoacetate + Fumarate <=> 4-Fumarylacetoacetate + H2O (R01364, EC 3.7.1.2). Catalysed by fumarylacetoacetase: SHJG_5721.

[Further reactions]
  3,4-Dihydroxyphenylacetate <=> 2-Hydroxy-5-carboxymethylmuconate semialdehyde. 3,4-Dihydroxyphenylacetate + Oxygen <=> 2-Hydroxy-5-carboxymethylmuconate semialdehyde (R03303, EC 1.13.11.15). Catalysed by 3,4-dihydroxyphenylacetate 2,3-dioxygenase: SHJG_1784.
  5-Carboxymethyl-2-hydroxymuconate <=> 5-Carboxy-2-oxohept-3-enedioate (R04379, EC 5.3.3.10). Catalysed by 5-carboxymethyl-2-hydroxymuconate isomerase: SHJG_3715.
  L-Tyrosine => 3,4-Dihydroxy-L-phenylalanine. L-Tyrosine + Oxygen <=> 3,4-Dihydroxy-L-phenylalanine + H2O (R00731, EC 1.14.18.1). Catalysed by tyrosinase: SHJG_4198.
  5,6-Dihydroxyindole => Indole-5,6-quinone. 2 5,6-Dihydroxyindole + Oxygen <=> 2 Indole-5,6-quinone + 2 H2O (R04884, EC 1.14.18.1). Catalysed by tyrosinase: SHJG_4198.
  L-Tyrosine => Tyramine. L-Tyrosine <=> Tyramine + CO2 (R00736, EC 4.1.1.25). Catalysed by tyrosine decarboxylase / aspartate 1-decarboxylase: SHJG_8487.
  Tyramine => 4-Hydroxyphenylacetaldehyde. Tyramine + H2O + Oxygen <=> 4-Hydroxyphenylacetaldehyde + Ammonia + Hydrogen peroxide (R02382, EC 1.4.3.21, 1.4.3.4). Catalysed by monoamine oxidase: SHJG_4807, SHJG_1603; primary-amine oxidase: SHJG_8672, SHJG_7164.
  2,5-Dihydroxybenzoate => Maleylpyruvate. 2,5-Dihydroxybenzoate + Oxygen <=> Maleylpyruvate (R02656, EC 1.13.11.4). Catalysed by gentisate 1,2-dioxygenase: SHJG_0194.
  Maleylpyruvate <=> 3-Fumarylpyruvate (R03868, EC 5.2.1.4). Catalysed by maleylpyruvate isomerase: SHJG_0192, SHJG_3415.
  3-Fumarylpyruvate => Pyruvate + Fumarate. 3-Fumarylpyruvate + H2O <=> Fumarate + Pyruvate (R01085, EC 3.7.1.5). Catalysed by acylpyruvate hydrolase: SHJG_0193.
  4-Hydroxyphenylacetaldehyde => 4-Hydroxyphenylethanol. 4-Hydroxyphenylethanol + NAD+ <=> 4-Hydroxyphenylacetaldehyde + NADH + H+ (R04304, EC 1.1.1.90). Catalysed by aryl-alcohol dehydrogenase: SHJG_8698.
  L-Tyrosine => Dopaquinone. 3,4-Dihydroxy-L-phenylalanine + L-Tyrosine + Oxygen <=> Dopaquinone + 3,4-Dihydroxy-L-phenylalanine + H2O (R02078, EC 1.14.18.1). Catalysed by tyrosinase: SHJG_4198.
  L-Tyrosine => 3,4-Dihydroxy-L-phenylalanine. L-Tyrosine + Hydrogen peroxide <=> 3,4-Dihydroxy-L-phenylalanine + H2O (R12611, EC 1.11.2.6). Catalysed by L-tyrosine peroxygenase: SHJG_8632.
  Succinate semialdehyde => Succinate. Succinate semialdehyde + NAD+ + H2O <=> Succinate + NADH + H+ (R00713, EC 1.2.1.16). Catalysed by succinate-semialdehyde dehydrogenase / glutarate-semialdehyde dehydrogenase: SHJG_2643, SHJG_5879.
  Succinate semialdehyde => Succinate. Succinate semialdehyde + NADP+ + H2O <=> Succinate + NADPH + H+ (R00714, EC 1.2.1.16, 1.2.1.79). Catalysed by succinate-semialdehyde dehydrogenase / glutarate-semialdehyde dehydrogenase: SHJG_2643, SHJG_5879.
  Dopamine => 3,4-Dihydroxyphenylacetaldehyde. Dopamine + H2O + Oxygen <=> 3,4-Dihydroxyphenylacetaldehyde + Ammonia + Hydrogen peroxide (R04300, EC 1.4.3.21, 1.4.3.4). Catalysed by monoamine oxidase: SHJG_4807, SHJG_1603; primary-amine oxidase: SHJG_8672, SHJG_7164.
  3-Methoxytyramine => 3-Methoxy-4-hydroxyphenylacetaldehyde. 3-Methoxytyramine + H2O + Oxygen <=> 3-Methoxy-4-hydroxyphenylacetaldehyde + Hydrogen peroxide + Ammonia (R04890, EC 1.4.3.4). Catalysed by monoamine oxidase: SHJG_4807, SHJG_1603.
  L-Noradrenaline => 3,4-Dihydroxymandelaldehyde. L-Noradrenaline + H2O + Oxygen <=> 3,4-Dihydroxymandelaldehyde + Ammonia + Hydrogen peroxide (R02532, EC 1.4.3.4). Catalysed by monoamine oxidase: SHJG_4807, SHJG_1603.
  L-Normetanephrine => 3-Methoxy-4-hydroxyphenylglycolaldehyde. L-Normetanephrine + H2O + Oxygen <=> 3-Methoxy-4-hydroxyphenylglycolaldehyde + Ammonia + Hydrogen peroxide (R04893, EC 1.4.3.4). Catalysed by monoamine oxidase: SHJG_4807, SHJG_1603.
  L-Adrenaline => 3,4-Dihydroxymandelaldehyde. L-Adrenaline + H2O + Oxygen <=> 3,4-Dihydroxymandelaldehyde + Methylamine + Hydrogen peroxide (R02919, EC 1.4.3.4). Catalysed by monoamine oxidase: SHJG_4807, SHJG_1603.
  L-Metanephrine => 3-Methoxy-4-hydroxyphenylglycolaldehyde. L-Metanephrine + H2O + Oxygen <=> 3-Methoxy-4-hydroxyphenylglycolaldehyde + Hydrogen peroxide + Methylamine (R04894, EC 1.4.3.4). Catalysed by monoamine oxidase: SHJG_4807, SHJG_1603.
  3,4-Dihydroxyphenylethyleneglycol <=> 3,4-Dihydroxymandelaldehyde. 3,4-Dihydroxyphenylethyleneglycol + NAD+ <=> 3,4-Dihydroxymandelaldehyde + NADH + H+ (R04880, EC 1.1.1.1). Catalysed by S-(hydroxymethyl)glutathione dehydrogenase / alcohol dehydrogenase: SHJG_3154; acetaldehyde dehydrogenase / alcohol dehydrogenase: SHJG_1488; alcohol dehydrogenase, propanol-preferring: SHJG_0465, SHJG_0771, SHJG_1500.
